# Metabolic pathways - Burkholderia pyrrocinia (part 4 of 10)
KEGG pathway bpyr01100
Organism: Burkholderia pyrrocinia (Prokaryotes > Bacteria > Betaproteobacteria > Burkholderia)
Derived from the reference map by orthology, which does not show that the pathway is active here.

[CMP-KDO biosynthesis, ribulose-5P => CMP-KDO (module M00063, complete in this genome)]
(1) D-Ribulose 5-phosphate <=> D-Arabinose 5-phosphate. D-Arabinose 5-phosphate <=> D-Ribulose 5-phosphate (R01530, EC 5.3.1.13). Catalysed by arabinose-5-phosphate isomerase: ABD05_03965, ABD05_31455.
(2) D-Arabinose 5-phosphate <=> 3-Deoxy-D-manno-octulosonate 8-phosphate. 3-Deoxy-D-manno-octulosonate 8-phosphate + Orthophosphate <=> Phosphoenolpyruvate + D-Arabinose 5-phosphate + H2O (R03254, EC 2.5.1.55). Catalysed by 2-dehydro-3-deoxyphosphooctonate aldolase (KDO 8-P synthase): ABD05_00455, ABD05_31440.
(3) 3-Deoxy-D-manno-octulosonate 8-phosphate <=> 3-Deoxy-D-manno-octulosonate. 3-Deoxy-D-manno-octulosonate 8-phosphate + H2O <=> 3-Deoxy-D-manno-octulosonate + Orthophosphate (R03350, EC 3.1.3.45). Catalysed by 3-deoxy-D-manno-octulosonate 8-phosphate phosphatase (KDO 8-P phosphatase): ABD05_03970, ABD05_31445.
(4) 3-Deoxy-D-manno-octulosonate <=> CMP-3-deoxy-D-manno-octulosonate. CTP + 3-Deoxy-D-manno-octulosonate <=> Diphosphate + CMP-3-deoxy-D-manno-octulosonate (R03351, EC 2.7.7.38). Catalysed by 3-deoxy-manno-octulosonate cytidylyltransferase (CMP-KDO synthetase): ABD05_02780, ABD05_31450.

[Entner-Doudoroff pathway, glucose-6P => glyceraldehyde-3P + pyruvate (module M00008, complete in this genome)]
(1) beta-D-Glucose 6-phosphate <=> D-Glucono-1,5-lactone 6-phosphate. Reaction R02736 (ABD05_10395, ABD05_22700), as in step 1 of module M00004.
(2) D-Glucono-1,5-lactone 6-phosphate <=> 6-Phospho-D-gluconate. Reaction R02035 (ABD05_10390, ABD05_00880, ABD05_01655), as in step 2 of module M00004.
(3) 6-Phospho-D-gluconate <=> 2-Dehydro-3-deoxy-6-phospho-D-gluconate. 6-Phospho-D-gluconate <=> 2-Dehydro-3-deoxy-6-phospho-D-gluconate + H2O (R02036, EC 4.2.1.12). Catalysed by phosphogluconate dehydratase: ABD05_08870.
(4) 2-Dehydro-3-deoxy-6-phospho-D-gluconate <=> D-Glyceraldehyde 3-phosphate + Pyruvate (R05605, EC 4.1.2.14). Catalysed by 2-dehydro-3-deoxyphosphogluconate aldolase / (4S)-4-hydroxy-2-oxoglutarate aldolase: ABD05_08875.

[Assimilatory sulfate reduction, sulfate => H2S (module M00176, complete in this genome)]
(1) Sulfate <=> Adenylyl sulfate. ATP + Sulfate <=> Diphosphate + Adenylyl sulfate (R00529, EC 2.7.7.4). Catalysed by bifunctional enzyme CysN/CysC: ABD05_00860; sulfate adenylyltransferase subunit 1: ABD05_02405; sulfate adenylyltransferase subunit 2: ABD05_00855, ABD05_02410.
(2) Adenylyl sulfate <=> 3'-Phosphoadenylyl sulfate. ATP + Adenylyl sulfate <=> ADP + 3'-Phosphoadenylyl sulfate (R00509, EC 2.7.1.25). Catalysed by adenylylsulfate kinase: ABD05_00730, ABD05_26300; bifunctional enzyme CysN/CysC: ABD05_00860.
(3) 3'-Phosphoadenylyl sulfate <=> Sulfite. Thioredoxin + 3'-Phosphoadenylyl sulfate <=> Thioredoxin disulfide + Sulfite + Adenosine 3',5'-bisphosphate (R02021, EC 1.8.4.8). Catalysed by phosphoadenosine phosphosulfate reductase: ABD05_02415.
(4) Sulfite <=> Hydrogen sulfide. Hydrogen sulfide + 3 NADP+ + 3 H2O <=> Sulfite + 3 NADPH + 3 H+ (R00858, EC 1.8.1.2). Catalysed by sulfite reductase (NADPH) flavoprotein alpha-component: ABD05_27455; sulfite reductase (NADPH) hemoprotein beta-component: ABD05_02425, ABD05_27490.

[Glycine cleavage system (module M00621, complete in this genome)]
(1) Glycine + Lipoylprotein <=> [Protein]-S8-aminomethyldihydrolipoyllysine + CO2 (R03425, EC 1.4.4.2). Catalysed by glycine cleavage system P protein (glycine dehydrogenase): ABD05_06745.
(2) [Protein]-S8-aminomethyldihydrolipoyllysine + Tetrahydrofolate <=> Dihydrolipoylprotein + 5,10-Methylenetetrahydrofolate + Ammonia (R04125, EC 2.1.2.10). Catalysed by glycine cleavage system T protein (aminomethyltransferase): ABD05_06755.
(3) Dihydrolipoylprotein <=> Lipoylprotein. Dihydrolipoylprotein + NAD+ <=> Lipoylprotein + NADH + H+ (R03815, EC 1.8.1.4). Catalysed by dihydrolipoyl dehydrogenase: ABD05_00590, ABD05_11955, ABD05_13345.
(4) From the substrate of step 2: Glycine + Tetrahydrofolate <=> Ammonia + 5,10-Methylenetetrahydrofolate. Glycine + Tetrahydrofolate + NAD+ <=> 5,10-Methylenetetrahydrofolate + Ammonia + CO2 + NADH + H+ (R01221, EC 1.4.1.27). Catalysed by glycine cleavage system P protein (glycine dehydrogenase): ABD05_06745; dihydrolipoyl dehydrogenase: ABD05_00590, ABD05_11955, ABD05_13345; glycine cleavage system T protein (aminomethyltransferase): ABD05_06755; glycine cleavage system H protein: ABD05_06750.

[Catechol ortho-cleavage, catechol => 3-oxoadipate (module M00568, complete in this genome)]
(1) Catechol <=> cis,cis-Muconate. Catechol + Oxygen <=> cis,cis-Muconate (R00817, EC 1.13.11.1). Catalysed by catechol 1,2-dioxygenase: ABD05_17760, ABD05_32050.
(2) cis,cis-Muconate <=> (S)-5-Oxo-2,5-dihydrofuran-2-acetate (R06989, EC 5.5.1.1). Catalysed by muconate cycloisomerase: ABD05_17755, ABD05_32045.
(3) (S)-5-Oxo-2,5-dihydrofuran-2-acetate <=> 2-Oxo-2,3-dihydrofuran-5-acetate (R06990, EC 5.3.3.4). Catalysed by muconolactone D-isomerase: ABD05_17765.
(4) 2-Oxo-2,3-dihydrofuran-5-acetate <=> 3-Oxoadipate. 2-Oxo-2,3-dihydrofuran-5-acetate + H2O <=> 3-Oxoadipate (R02991, EC 3.1.1.24). Catalysed by 3-oxoadipate enol-lactonase: ABD05_21100.

[Leucine biosynthesis, 2-oxoisovalerate => 2-oxoisocaproate (module M00432, complete in this genome)]
(1) 3-Methyl-2-oxobutanoic acid + Acetyl-CoA <=> alpha-Isopropylmalate. alpha-Isopropylmalate + CoA <=> Acetyl-CoA + 3-Methyl-2-oxobutanoic acid + H2O (R01213, EC 2.3.3.13). Catalysed by 2-isopropylmalate synthase: ABD05_01330, ABD05_04100, ABD05_20300.
(2) alpha-Isopropylmalate => (2R,3S)-3-Isopropylmalate. alpha-Isopropylmalate <=> 2-Isopropylmaleate + H2O (R03968, EC 4.2.1.33). Catalysed by 3-isopropylmalate/(R)-2-methylmalate dehydratase large subunit: ABD05_16885; 3-isopropylmalate/(R)-2-methylmalate dehydratase small subunit: ABD05_16875. Then: (2R,3S)-3-Isopropylmalate <=> 2-Isopropylmaleate + H2O (R04001, EC 4.2.1.33). Catalysed by 3-isopropylmalate/(R)-2-methylmalate dehydratase large subunit: ABD05_16885; 3-isopropylmalate/(R)-2-methylmalate dehydratase small subunit: ABD05_16875.
(3) (2R,3S)-3-Isopropylmalate <=> 4-Methyl-2-oxopentanoate. (2R,3S)-3-Isopropylmalate + NAD+ <=> (2S)-2-Isopropyl-3-oxosuccinate + NADH + H+ (R04426, EC 1.1.1.85). Catalysed by 3-isopropylmalate dehydrogenase: ABD05_16870. Then: 4-Methyl-2-oxopentanoate + CO2 <=> (2S)-2-Isopropyl-3-oxosuccinate (R01652). Non-enzymatic.

[Fatty acid biosynthesis, initiation (module M00082, complete in this genome)]
(1) Acetyl-CoA <=> Malonyl-CoA. ATP + Acetyl-CoA + HCO3- <=> ADP + Orthophosphate + Malonyl-CoA (R00742, EC 6.4.1.2). Catalysed by acetyl-CoA carboxylase, biotin carboxylase subunit: ABD05_08610; acetyl-CoA carboxylase carboxyl transferase subunit alpha: ABD05_00305; acetyl-CoA carboxylase carboxyl transferase subunit beta: ABD05_16820; acetyl-CoA carboxylase biotin carboxyl carrier protein: ABD05_08615.
(2) Malonyl-CoA <=> Malonyl-[acyl-carrier protein]. Malonyl-CoA + Acyl-carrier protein <=> CoA + Malonyl-[acyl-carrier protein] (R01626, EC 2.3.1.39). Catalysed by [acyl-carrier-protein] S-malonyltransferase: ABD05_11225, ABD05_12110.
(3) From the substrate of step 1: Acetyl-CoA <=> Acetyl-[acyl-carrier protein]. Reaction R01624. No gene is listed for this step.
(4) Acetyl-[acyl-carrier protein] + Malonyl-[acyl-carrier protein] <=> Acetoacetyl-[acp]. Reaction R04355 (ABD05_03865, ABD05_21280, ABD05_11240), as in step 1 of module M00083.
- Alternative to steps 3-4: Acetyl-CoA + Malonyl-[acyl-carrier protein] <=> Acetoacetyl-[acp]. Acetyl-CoA + Malonyl-[acyl-carrier protein] <=> Acetoacetyl-[acp] + CoA + CO2 (R10707, EC 2.3.1.180). Catalysed by 3-oxoacyl-[acyl-carrier-protein] synthase III: ABD05_11220, ABD05_31300.

[Pyrrolnitrin biosynthesis, tryptophan => pyrrolnitrin (module M00790, complete in this genome)]
(1) L-Tryptophan <=> 7-Chloro-L-tryptophan. L-Tryptophan + FADH2 + Cl- + Oxygen + H+ <=> 7-Chloro-L-tryptophan + FAD + 2 H2O (R09570, EC 1.14.19.9). Catalysed by tryptophan 7-halogenase: ABD05_31840.
(2) 7-Chloro-L-tryptophan <=> Monodechloroaminopyrrolnitrin. 7-Chloro-L-tryptophan + Oxygen <=> Monodechloroaminopyrrolnitrin + CO2 + 2 H2O (R11105). Catalysed by monodechloroaminopyrrolnitrin synthase: ABD05_31835.
(3) Monodechloroaminopyrrolnitrin <=> Aminopyrrolnitrin. Monodechloroaminopyrrolnitrin + FADH2 + Cl- + Oxygen + H+ <=> Aminopyrrolnitrin + FAD + 2 H2O (R11106, EC 1.14.19.-). Catalysed by tetracycline 7-halogenase / FADH2 O2-dependent halogenase: ABD05_31830.
(4) Aminopyrrolnitrin <=> Pyrrolnitrin. Aminopyrrolnitrin + 2 NADPH + 2 Oxygen + 2 H+ <=> Pyrrolnitrin + 2 NADP+ + 2 H2O (R11107, EC 1.14.13.-). Catalysed by aminopyrrolnitrin oxygenase: ABD05_31825.

[dTDP-L-Rha biosynthesis, Glc-1P => dTDP-L-Rha (module M00793, complete in this genome)]
(1) D-Glucose 1-phosphate <=> dTDP-glucose. dTTP + D-Glucose 1-phosphate <=> Diphosphate + dTDP-glucose (R02328, EC 2.7.7.24). Catalysed by glucose-1-phosphate thymidylyltransferase: ABD05_09990, ABD05_31565.
(2) dTDP-glucose <=> dTDP-4-oxo-6-deoxy-D-glucose. dTDP-glucose <=> dTDP-4-oxo-6-deoxy-D-glucose + H2O (R06513, EC 4.2.1.46). Catalysed by dTDP-glucose 4,6-dehydratase: ABD05_09985, ABD05_31550.
(3) dTDP-4-oxo-6-deoxy-D-glucose <=> dTDP-4-dehydro-beta-L-rhamnose (R06514, EC 5.1.3.13). Catalysed by dTDP-4-dehydrorhamnose 3,5-epimerase: ABD05_09995, ABD05_31560.
(4) dTDP-4-dehydro-beta-L-rhamnose <=> dTDP-L-rhamnose. dTDP-L-rhamnose + NADP+ <=> dTDP-4-dehydro-beta-L-rhamnose + NADPH + H+ (R02777, EC 1.1.1.133). Catalysed by dTDP-4-dehydrorhamnose reductase: ABD05_10000, ABD05_31555, ABD05_34180.

[Lipoic acid biosynthesis, plants and bacteria, octanoyl-ACP => dihydrolipoyl-E2/H (module M00881, complete in this genome)]
(1) Octanoyl-[acp] <=> [Lipoyl-carrier protein E2]-N6-octanoyl-L-lysine. Octanoyl-[acp] + Lipoyl-carrier protein E2 <=> [Lipoyl-carrier protein E2]-N6-octanoyl-L-lysine + Acyl-carrier protein (R12427, EC 2.3.1.181). Catalysed by lipoyl(octanoyl) transferase: ABD05_04475.
(2) [Lipoyl-carrier protein E2]-N6-octanoyl-L-lysine <=> Enzyme N6-(dihydrolipoyl)lysine. [Lipoyl-carrier protein E2]-N6-octanoyl-L-lysine + [Fe-S] cluster scaffold protein carrying a [4Fe-4S]2+ cluster + 2 S-Adenosyl-L-methionine + 2 Reduced [2Fe-2S] ferredoxin + 8 H+ <=> Enzyme N6-(dihydrolipoyl)lysine + [Fe-S] cluster scaffold protein + 2 Hydrogen sulfide + 4 Fe2+ + 2 L-Methionine + 2 5'-Deoxyadenosine + 2 Oxidized [2Fe-2S] ferredoxin (R12423, EC 2.8.1.8). Catalysed by lipoyl synthase: ABD05_04470.
(3) From the substrate of step 1: Octanoyl-[acp] <=> [Glycine cleavage system H]-N6-octanoyl-L-lysine. Octanoyl-[acp] + Glycine cleavage system H <=> [Glycine cleavage system H]-N6-octanoyl-L-lysine + Acyl-carrier protein (R12428, EC 2.3.1.181). Catalysed by lipoyl(octanoyl) transferase: ABD05_04475.
(4) [Glycine cleavage system H]-N6-octanoyl-L-lysine <=> Dihydrolipoylprotein. [Glycine cleavage system H]-N6-octanoyl-L-lysine + [Fe-S] cluster scaffold protein carrying a [4Fe-4S]2+ cluster + 2 S-Adenosyl-L-methionine + 2 Reduced [2Fe-2S] ferredoxin + 8 H+ <=> Dihydrolipoylprotein + [Fe-S] cluster scaffold protein + 2 Hydrogen sulfide + 4 Fe2+ + 2 L-Methionine + 2 5'-Deoxyadenosine + 2 Oxidized [2Fe-2S] ferredoxin (R12424, EC 2.8.1.8). Catalysed by lipoyl synthase: ABD05_04470.

[Hydroxyproline degradation, trans-4-hydroxy-L-proline => 2-oxoglutarate (module M00948, complete in this genome)]
(1) Hydroxyproline <=> cis-4-Hydroxy-D-proline (R03296, EC 5.1.1.8). Catalysed by 4-hydroxyproline epimerase: ABD05_29815.
(2) cis-4-Hydroxy-D-proline <=> 1-Pyrroline-4-hydroxy-2-carboxylate. cis-4-Hydroxy-D-proline + Acceptor <=> 1-Pyrroline-4-hydroxy-2-carboxylate + Reduced acceptor (R11428, EC 1.5.99.-). Catalysed by D-hydroxyproline dehydrogenase subunit beta: ABD05_29810; D-hydroxyproline dehydrogenase subunit alpha: ABD05_29800; D-hydroxyproline dehydrogenase subunit gamma: ABD05_29805.
(3) 1-Pyrroline-4-hydroxy-2-carboxylate <=> 2,5-Dioxopentanoate. 1-Pyrroline-4-hydroxy-2-carboxylate + H2O <=> 2,5-Dioxopentanoate + Ammonia (R02280, EC 3.5.4.22). Catalysed by 1-pyrroline-4-hydroxy-2-carboxylate deaminase: ABD05_29825.
(4) 2,5-Dioxopentanoate <=> 2-Oxoglutarate. 2,5-Dioxopentanoate + NADP+ + H2O <=> 2-Oxoglutarate + NADPH + H+ (R00264, EC 1.2.1.26, 1.2.1.3). Catalysed by aldehyde dehydrogenase (NAD+): ABD05_02115, ABD05_14905, ABD05_22530, ABD05_33230, ABD05_34095; 2,5-dioxopentanoate dehydrogenase: ABD05_22980, ABD05_29835.

[Guanine ribonucleotide degradation, GMP => Urate (module M00959, complete in this genome)]
(1) GMP <=> Guanosine. GMP + H2O <=> Guanosine + Orthophosphate (R01227, EC 3.1.3.5). Catalysed by 5'/3'-nucleotidase: ABD05_15295, ABD05_20170.
(2) Guanosine <=> Guanine. Guanosine + Orthophosphate <=> Guanine + alpha-D-Ribose 1-phosphate (R02147, EC 2.4.2.1). Catalysed by purine-nucleoside/S-methyl-5'-thioadenosine phosphorylase / adenosine deaminase: ABD05_15140; purine/pyrimidine-nucleoside phosphorylase: ABD05_27285.
(3) Guanine <=> Xanthine. Guanine + H2O <=> Xanthine + Ammonia (R01676, EC 3.5.4.3). Catalysed by guanine deaminase: ABD05_10690.
(4) Xanthine <=> Urate. Reaction R02103 (ABD05_09775, ABD05_09780), as in step 7 of module M00958.

[UDP-MurNAc biosynthesis, anhMurNAc => UDP-MurNAc (module M00996, complete in this genome)]
(1) 1,6-Anhydro-N-acetyl-beta-muramate <=> N-Acetylmuramic acid 6-phosphate. ATP + 1,6-Anhydro-N-acetyl-beta-muramate + H2O <=> ADP + N-Acetylmuramic acid 6-phosphate (R12755, EC 2.7.1.170). Catalysed by anhydro-N-acetylmuramic acid kinase: ABD05_08985.
(2) N-Acetylmuramic acid 6-phosphate <=> N-Acetylmuramate. N-Acetylmuramic acid 6-phosphate + H2O <=> N-Acetylmuramate + Orthophosphate (R11785, EC 3.1.3.105). Catalysed by N-acetyl-D-muramate 6-phosphate phosphatase: ABD05_10795.
(3) N-Acetylmuramate <=> N-Acetylmuramic acid alpha-1-phosphate. N-Acetylmuramate + ATP <=> N-Acetylmuramic acid alpha-1-phosphate + ADP (R11024, EC 2.7.1.221). Catalysed by N-acetylmuramate 1-kinase: ABD05_03580.
(4) N-Acetylmuramic acid alpha-1-phosphate <=> UDP-N-acetylmuramate. N-Acetylmuramic acid alpha-1-phosphate + UTP <=> UDP-N-acetylmuramate + Diphosphate (R11025, EC 2.7.7.99). Catalysed by N-acetyl-alpha-D-muramate 1-phosphate uridylyltransferase: ABD05_03585.

[Serine biosynthesis, glycerate-3P => serine (module M00020, complete in this genome)]
(1) 3-Phospho-D-glycerate <=> 3-Phosphonooxypyruvate. 3-Phospho-D-glycerate + NAD+ <=> 3-Phosphonooxypyruvate + NADH + H+ (R01513, EC 1.1.1.95). Catalysed by D-3-phosphoglycerate dehydrogenase / 2-oxoglutarate reductase: ABD05_05720.
(2) 3-Phosphonooxypyruvate <=> O-Phospho-L-serine. O-Phospho-L-serine + 2-Oxoglutarate <=> 3-Phosphonooxypyruvate + L-Glutamate (R04173, EC 2.6.1.52). Catalysed by phosphoserine aminotransferase: ABD05_10820.
(3) O-Phospho-L-serine <=> L-Serine. O-Phospho-L-serine + H2O <=> L-Serine + Orthophosphate (R00582, EC 3.1.3.3). Catalysed by phosphoserine phosphatase: ABD05_15070.

[Phenylalanine biosynthesis, chorismate => phenylpyruvate => phenylalanine (module M00024, complete in this genome)]
(1) Chorismate <=> Prephenate (R01715, EC 5.4.99.5). Catalysed by chorismate mutase: ABD05_10620; chorismate mutase / prephenate dehydratase: ABD05_10825, ABD05_24825.
(2) Prephenate <=> Phenylpyruvate. Prephenate <=> Phenylpyruvate + H2O + CO2 (R01373, EC 4.2.1.51, 4.2.1.91). Catalysed by cyclohexadienyl dehydratase: ABD05_06570; chorismate mutase / prephenate dehydratase: ABD05_10825, ABD05_24825.
(3) Phenylpyruvate <=> L-Phenylalanine. L-Phenylalanine + 2-Oxoglutarate <=> Phenylpyruvate + L-Glutamate (R00694, EC 2.6.1.57, 2.6.1.9). Catalysed by histidinol-phosphate aminotransferase: ABD05_04065, ABD05_07790, ABD05_33850; aromatic-amino-acid transaminase: ABD05_01065, ABD05_28760.

[Proline biosynthesis, glutamate => proline (module M00015, complete in this genome)]
(1) L-Glutamate <=> L-Glutamyl 5-phosphate. ATP + L-Glutamate <=> ADP + L-Glutamyl 5-phosphate (R00239, EC 2.7.2.11). Catalysed by glutamate 5-kinase: ABD05_08520.
(2) L-Glutamyl 5-phosphate <=> L-Glutamate 5-semialdehyde. L-Glutamate 5-semialdehyde + Orthophosphate + NADP+ <=> L-Glutamyl 5-phosphate + NADPH + H+ (R03313, EC 1.2.1.41). Catalysed by glutamate-5-semialdehyde dehydrogenase: ABD05_08855.
(3) L-Glutamate 5-semialdehyde <=> (S)-1-Pyrroline-5-carboxylate. L-Glutamate 5-semialdehyde <=> (S)-1-Pyrroline-5-carboxylate + H2O (R03314). Non-enzymatic.
(4) (S)-1-Pyrroline-5-carboxylate <=> L-Proline. L-Proline + NADP+ <=> (S)-1-Pyrroline-5-carboxylate + NADPH + H+ (R01251, EC 1.5.1.2). Catalysed by pyrroline-5-carboxylate reductase: ABD05_09225.

[Acylglycerol degradation (module M00098, complete in this genome)]
(1) Triacylglycerol <=> 1,2-Diacyl-sn-glycerol. Triacylglycerol + H2O <=> 1,2-Diacyl-sn-glycerol + Fatty acid (R02250, EC 3.1.1.3). Catalysed by triacylglycerol lipase: ABD05_17055.
(2) 1,2-Diacyl-sn-glycerol <=> 1-Acylglycerol. 1,2-Diacyl-sn-glycerol + H2O <=> 1-Acylglycerol + Fatty acid (R02687, EC 3.1.1.3). Catalysed by triacylglycerol lipase: ABD05_17055.
(3) 1-Acylglycerol <=> Glycerol. 1-Acylglycerol + H2O <=> Glycerol + Fatty acid (R01351, EC 3.1.1.23). Catalysed by acylglycerol lipase: ABD05_10900.

[UDP-Glc biosynthesis, Glc => UDP-Glc (module M00549, complete in this genome)]
(1) alpha-D-Glucose <=> alpha-D-Glucose 6-phosphate. ATP + alpha-D-Glucose <=> ADP + alpha-D-Glucose 6-phosphate (R01786, EC 2.7.1.2). Catalysed by glucokinase: ABD05_10385.
(2) alpha-D-Glucose 6-phosphate <=> D-Glucose 1-phosphate. D-Glucose 1-phosphate <=> alpha-D-Glucose 6-phosphate (R00959, EC 5.4.2.2). Catalysed by phosphomannomutase / phosphoglucomutase: ABD05_10095.
(3) D-Glucose 1-phosphate <=> UDP-glucose. UTP + D-Glucose 1-phosphate <=> Diphosphate + UDP-glucose (R00289, EC 2.7.7.9). Catalysed by UTP--glucose-1-phosphate uridylyltransferase: ABD05_13015, ABD05_16755, ABD05_31470.

[Betaine biosynthesis, choline => betaine (module M00555, complete in this genome)]
(1) Choline <=> Betaine aldehyde. Choline + Acceptor <=> Betaine aldehyde + Reduced acceptor (R01025, EC 1.1.99.1). Catalysed by choline dehydrogenase: ABD05_23900.
(2) Betaine aldehyde <=> Betaine. Betaine aldehyde + NAD+ + H2O <=> Betaine + NADH + 2 H+ (R02565, EC 1.2.1.8). Catalysed by betaine-aldehyde dehydrogenase: ABD05_19610, ABD05_23905. Alternatively: Betaine aldehyde + NADP+ + H2O <=> Betaine + NADPH + 2 H+ (R02566, EC 1.2.1.8). Catalysed by betaine-aldehyde dehydrogenase: ABD05_19610, ABD05_23905.

[Phosphatidylcholine (PC) biosynthesis, PE => PC (module M00091, complete in this genome)]
(1) Phosphatidylethanolamine <=> Phosphatidyl-N-methylethanolamine. S-Adenosyl-L-methionine + Phosphatidylethanolamine <=> S-Adenosyl-L-homocysteine + Phosphatidyl-N-methylethanolamine (R02056, EC 2.1.1.17). Catalysed by phosphatidylethanolamine/phosphatidyl-N-methylethanolamine N-methyltransferase: ABD05_19895.
(2) Phosphatidyl-N-methylethanolamine <=> Phosphatidyl-N-dimethylethanolamine. S-Adenosyl-L-methionine + Phosphatidyl-N-methylethanolamine <=> S-Adenosyl-L-homocysteine + Phosphatidyl-N-dimethylethanolamine (R03424, EC 2.1.1.71). Catalysed by phosphatidylethanolamine/phosphatidyl-N-methylethanolamine N-methyltransferase: ABD05_19895.
(3) Phosphatidyl-N-dimethylethanolamine <=> Phosphatidylcholine. S-Adenosyl-L-methionine + Phosphatidyl-N-dimethylethanolamine <=> S-Adenosyl-L-homocysteine + Phosphatidylcholine (R01320, EC 2.1.1.71). Catalysed by phosphatidylethanolamine/phosphatidyl-N-methylethanolamine N-methyltransferase: ABD05_19895.

[Phosphatidylethanolamine (PE) biosynthesis, PA => PS => PE (module M00093, complete in this genome)]
(1) Phosphatidate <=> CDP-diacylglycerol. CTP + Phosphatidate <=> Diphosphate + CDP-diacylglycerol (R01799, EC 2.7.7.41). Catalysed by phosphatidate cytidylyltransferase: ABD05_12680, ABD05_16265.
(2) CDP-diacylglycerol <=> Phosphatidylserine. CDP-diacylglycerol + L-Serine <=> CMP + Phosphatidylserine (R01800, EC 2.7.8.8). Catalysed by CDP-diacylglycerol---serine O-phosphatidyltransferase: ABD05_01335.
(3) Phosphatidylserine <=> Phosphatidylethanolamine. Phosphatidylserine <=> Phosphatidylethanolamine + CO2 (R02055, EC 4.1.1.65). Catalysed by phosphatidylserine decarboxylase: ABD05_01340.

[Arginine biosynthesis, ornithine => arginine (module M00844, complete in this genome)]
(1) Carbamoyl phosphate + L-Ornithine <=> L-Citrulline. Carbamoyl phosphate + L-Ornithine <=> Orthophosphate + L-Citrulline (R01398, EC 2.1.3.3). Catalysed by ornithine carbamoyltransferase: ABD05_02815.
(2) L-Citrulline + L-Aspartate <=> N-(L-Arginino)succinate. ATP + L-Citrulline + L-Aspartate <=> AMP + Diphosphate + N-(L-Arginino)succinate (R01954, EC 6.3.4.5). Catalysed by argininosuccinate synthase: ABD05_18135.
(3) N-(L-Arginino)succinate <=> L-Arginine + Fumarate. N-(L-Arginino)succinate <=> Fumarate + L-Arginine (R01086, EC 4.3.2.1). Catalysed by argininosuccinate lyase: ABD05_02185, ABD05_30710.

[GDP-Man biosynthesis, Fru-6P => GDP-Man (module M01000, complete in this genome)]
(1) D-Fructose 6-phosphate <=> D-Mannose 6-phosphate. D-Mannose 6-phosphate <=> D-Fructose 6-phosphate (R00772, EC 5.3.1.8). Catalysed by mannose-1-phosphate guanylyltransferase / mannose-6-phosphate isomerase: ABD05_09410, cpsB (ABD05_17525), ABD05_29505.
(2) D-Mannose 6-phosphate <=> D-Mannose 1-phosphate (R01818, EC 5.4.2.8). Catalysed by phosphomannomutase / phosphoglucomutase: ABD05_10095.
(3) D-Mannose 1-phosphate <=> GDP-mannose. GTP + D-Mannose 1-phosphate <=> Diphosphate + GDP-mannose (R00885, EC 2.7.7.13). Catalysed by mannose-1-phosphate guanylyltransferase / mannose-6-phosphate isomerase: ABD05_09410, cpsB, ABD05_29505.

[GDP-6-deoxy-Tal biosynthesis, GDP-Man => GDP-6-deoxy-Tal (module M01019, complete in this genome)]
(1) GDP-mannose <=> GDP-4-dehydro-6-deoxy-D-mannose. GDP-mannose <=> GDP-4-dehydro-6-deoxy-D-mannose + H2O (R00888, EC 4.2.1.47). Catalysed by GDPmannose 4,6-dehydratase: ABD05_09445, ABD05_16785.
(2) GDP-4-dehydro-6-deoxy-D-mannose <=> GDP-6-deoxy-D-talose. GDP-6-deoxy-D-talose + NAD+ <=> GDP-4-dehydro-6-deoxy-D-mannose + NADH + H+ (R03396, EC 1.1.1.135). Catalysed by GDP-6-deoxy-D-talose 4-dehydrogenase: ABD05_09450, ABD05_16790. Alternatively: GDP-6-deoxy-D-talose + NADP+ <=> GDP-4-dehydro-6-deoxy-D-mannose + NADPH + H+ (R03398, EC 1.1.1.135). Catalysed by GDP-6-deoxy-D-talose 4-dehydrogenase: ABD05_09450, ABD05_16790.

[Cysteine biosynthesis, serine => cysteine (module M00021, complete in this genome)]
(1) L-Serine <=> O-Acetyl-L-serine. L-Serine + Acetyl-CoA <=> O-Acetyl-L-serine + CoA (R00586, EC 2.3.1.30). Catalysed by serine O-acetyltransferase: ABD05_00340, ABD05_19070, ABD05_21140.
(2) O-Acetyl-L-serine + Hydrogen sulfide <=> L-Cysteine. O-Acetyl-L-serine + Hydrogen sulfide <=> L-Cysteine + Acetate (R00897, EC 2.5.1.47). Catalysed by cysteine synthase: ABD05_14630.

[GABA biosynthesis, eukaryotes, putrescine => GABA (module M00135, complete in this genome)]
(1) Putrescine <=> N-Acetylputrescine. Reaction R01156. No gene is listed for this step.
(2) N-Acetylputrescine <=> N4-Acetylaminobutanal. N-Acetylputrescine + H2O + Oxygen <=> N4-Acetylaminobutanal + Ammonia + Hydrogen peroxide (R04025, EC 1.4.3.4). Catalysed by monoamine oxidase: ABD05_20645, ABD05_20695.
(3) N4-Acetylaminobutanal <=> 4-Acetamidobutanoate. N4-Acetylaminobutanal + NAD+ + H2O <=> 4-Acetamidobutanoate + NADH + H+ (R05050, EC 1.2.1.3). Catalysed by aldehyde dehydrogenase (NAD+): ABD05_02115, ABD05_14905, ABD05_22530, ABD05_33230, ABD05_34095.
(4) 4-Acetamidobutanoate <=> 4-Aminobutanoate. Reaction R01987. No gene is listed for this step.

[Glutathione biosynthesis, glutamate => glutathione (module M00118, complete in this genome)]
(1) L-Glutamate <=> gamma-L-Glutamyl-L-cysteine. ATP + L-Glutamate + L-Cysteine <=> ADP + Orthophosphate + gamma-L-Glutamyl-L-cysteine (R00894, EC 6.3.2.2). Catalysed by glutamate---cysteine ligase: ABD05_04360, ABD05_05835; glutamate---cysteine ligase / carboxylate-amine ligase: ABD05_06380.
(2) gamma-L-Glutamyl-L-cysteine <=> Glutathione. ATP + gamma-L-Glutamyl-L-cysteine + Glycine <=> ADP + Orthophosphate + Glutathione (R00497, EC 6.3.2.3). Catalysed by glutathione synthase: ABD05_04355.

[Anthranilate degradation, anthranilate => catechol (module M00637, complete in this genome)]
(1) Anthranilate <=> Catechol. Anthranilate + Oxygen + NADH + H+ <=> Catechol + Ammonia + CO2 + NAD+ (R00823, EC 1.14.12.1). Catalysed by anthranilate 1,2-dioxygenase large subunit: ABD05_17740; anthranilate 1,2-dioxygenase small subunit: ABD05_17735; anthranilate 1,2-dioxygenase ferredoxin component: ABD05_17730; anthranilate 1,2-dioxygenase ferredoxin reductase component: ABD05_17725. Alternatively: Anthranilate + Oxygen + NADPH + H+ <=> Catechol + Ammonia + CO2 + NADP+ (R00825, EC 1.14.12.1). Catalysed by anthranilate 1,2-dioxygenase large subunit: ABD05_17740; anthranilate 1,2-dioxygenase small subunit: ABD05_17735; anthranilate 1,2-dioxygenase ferredoxin component: ABD05_17730; anthranilate 1,2-dioxygenase ferredoxin reductase component: ABD05_17725.

[Phosphate acetyltransferase-acetate kinase pathway, acetyl-CoA => acetate (module M00579, complete in this genome)]
(1) Acetyl-CoA <=> Acetyl phosphate. Acetyl-CoA + Orthophosphate <=> CoA + Acetyl phosphate (R00230, EC 2.3.1.8). Catalysed by phosphate acetyltransferase: ABD05_25365.
(2) Acetyl phosphate <=> Acetate. ATP + Acetate <=> ADP + Acetyl phosphate (R00315, EC 2.7.2.1). Catalysed by acetate kinase: ABD05_25370.

[Proline degradation, proline => glutamate (module M00970, complete in this genome)]
(1) L-Proline <=> (S)-1-Pyrroline-5-carboxylate. L-Proline + Quinone <=> (S)-1-Pyrroline-5-carboxylate + Hydroquinone (R01253, EC 1.5.5.2). Catalysed by RHH-type transcriptional regulator, proline utilization regulon repressor / proline dehydrogenase / delta 1-pyrroline-5-carboxylate dehydrogenase: putA (ABD05_06585).
(2) (S)-1-Pyrroline-5-carboxylate <=> L-Glutamate 5-semialdehyde. L-Glutamate 5-semialdehyde <=> (S)-1-Pyrroline-5-carboxylate + H2O (R03314). Non-enzymatic.
(3) L-Glutamate 5-semialdehyde <=> L-Glutamate. L-Glutamate 5-semialdehyde + NADP+ + H2O <=> L-Glutamate + NADPH + H+ (R13148, EC 1.2.1.88). Catalysed by RHH-type transcriptional regulator, proline utilization regulon repressor / proline dehydrogenase / delta 1-pyrroline-5-carboxylate dehydrogenase: putA.

[Cobalamin biosynthesis, anaerobic, uroporphyrinogen III => sirohydrochlorin => cobyrinate a,c-diamide (module M00924, partly present)]
(1) Uroporphyrinogen III <=> Precorrin 2. 2 S-Adenosyl-L-methionine + Uroporphyrinogen III <=> 2 S-Adenosyl-L-homocysteine + Precorrin 2 (R03194, EC 2.1.1.107). Catalysed by uroporphyrin-III C-methyltransferase: ABD05_02400, ABD05_14130, ABD05_27435; uroporphyrinogen III methyltransferase / synthase: ABD05_02140.
(2) Precorrin 2 <=> Sirohydrochlorin. Reaction R03947. No gene is listed for this step.
(3) Sirohydrochlorin <=> Cobalt-sirohydrochlorin. Sirohydrochlorin + Cobalt ion <=> Cobalt-sirohydrochlorin + 2 H+ (R05807, EC 4.99.1.3). Catalysed by sirohydrochlorin cobaltochelatase: ABD05_02395.
(4) Cobalt-sirohydrochlorin <=> Cobalt-factor III. Cobalt-sirohydrochlorin + S-Adenosyl-L-methionine <=> Cobalt-factor III + S-Adenosyl-L-homocysteine (R05808, EC 2.1.1.151). Catalysed by precorrin-2/cobalt-factor-2 C20-methyltransferase: ABD05_14225.
(5) Cobalt-factor III <=> Cobalt-precorrin 4. S-Adenosyl-L-methionine + Cobalt-factor III + Reduced acceptor <=> S-Adenosyl-L-homocysteine + Cobalt-precorrin 4 + Acceptor (R11580, EC 2.1.1.272). Catalysed by cobalt-precorrin 5A hydrolase / cobalt-factor III methyltransferase / precorrin-3B C17-methyltransferase: ABD05_14220.
(6) Cobalt-precorrin 4 <=> Cobalt-precorrin 5A. Cobalt-precorrin 4 + S-Adenosyl-L-methionine <=> Cobalt-precorrin 5A + S-Adenosyl-L-homocysteine (R05810, EC 2.1.1.271). Catalysed by precorrin-4/cobalt-precorrin-4 C11-methyltransferase: ABD05_14255.
(7) Cobalt-precorrin 5A <=> Cobalt-precorrin 5B. Cobalt-precorrin 5A + H2O <=> Cobalt-precorrin 5B + Acetaldehyde (R07772, EC 3.7.1.12). Catalysed by cobalt-precorrin 5A hydrolase: ABD05_14125; cobalt-precorrin 5A hydrolase / cobalt-factor III methyltransferase / precorrin-3B C17-methyltransferase: ABD05_14220.
(8) Cobalt-precorrin 5B <=> Cobalt-precorrin 6. Cobalt-precorrin 5B + S-Adenosyl-L-methionine <=> Cobalt-precorrin 6 + S-Adenosyl-L-homocysteine (R07773, EC 2.1.1.195). Catalysed by cobalt-precorrin-5B (C1)-methyltransferase: ABD05_14245.
(9) Cobalt-precorrin 6 <=> Cobalt-dihydro-precorrin 6. Cobalt-precorrin 6 + NADH + H+ <=> Cobalt-dihydro-precorrin 6 + NAD+ (R05812, EC 1.3.1.106). Catalysed by precorrin-6A/cobalt-precorrin-6A reductase: ABD05_14250.
(10) Cobalt-dihydro-precorrin 6 <=> Cobalt-precorrin 7. Cobalt-dihydro-precorrin 6 + S-Adenosyl-L-methionine <=> Cobalt-precorrin 7 + S-Adenosyl-L-homocysteine + CO2 (R07774, EC 2.1.1.196). Catalysed by precorrin-6B C5,15-methyltransferase / cobalt-precorrin-6B C5,C15-methyltransferase: ABD05_14240.
(11) Cobalt-precorrin 7 <=> Cobalt-precorrin 8. Cobalt-precorrin 7 + S-Adenosyl-L-methionine <=> Cobalt-precorrin 8 + S-Adenosyl-L-homocysteine (R07775, EC 2.1.1.289). Catalysed by precorrin-6B C5,15-methyltransferase / cobalt-precorrin-6B C5,C15-methyltransferase: ABD05_14240.
(12) Cobalt-precorrin 8 <=> Cobyrinate (R05814, EC 5.4.99.60). Catalysed by precorrin-8X/cobalt-precorrin-8 methylmutase: ABD05_14230.
(13) Cobyrinate <=> Cob(II)yrinate a,c diamide. Cobyrinate + 2 L-Glutamine + 2 ATP + 2 H2O <=> Cob(II)yrinate a,c diamide + 2 L-Glutamate + 2 ADP + 2 Orthophosphate (R05815, EC 6.3.5.11). Catalysed by cobyrinic acid a,c-diamide synthase: ABD05_14115.

[Catechol meta-cleavage, catechol => acetyl-CoA / 4-methylcatechol => propanoyl-CoA (module M00569, partly present)]
(1) Catechol <=> 2-Hydroxymuconate semialdehyde. Catechol + Oxygen <=> 2-Hydroxymuconate semialdehyde (R00816, EC 1.13.11.2). Catalysed by catechol 2,3-dioxygenase: ABD05_33435.
(2) 2-Hydroxymuconate semialdehyde <=> 2-Hydroxymuconate. Reaction R02762. No gene is listed for this step.
(3) 2-Hydroxymuconate <=> gamma-Oxalocrotonate (R03966, EC 5.3.2.6). Catalysed by 4-oxalocrotonate tautomerase: ABD05_17365, ABD05_18640, ABD05_24895, ABD05_26530.
(4) gamma-Oxalocrotonate <=> 2-Hydroxy-2,4-pentadienoate. Reaction R02602. No gene is listed for this step.
(5) 2-Hydroxy-2,4-pentadienoate <=> 4-Hydroxy-2-oxopentanoate. 2-Hydroxy-2,4-pentadienoate + H2O <=> 4-Hydroxy-2-oxopentanoate (R02601, EC 4.2.1.80). Catalysed by 2-oxopent-4-enoate/cis-2-oxohex-4-enoate hydratase: ABD05_27820.
(6) 4-Hydroxy-2-oxopentanoate <=> Pyruvate + Acetaldehyde. Acetaldehyde + Pyruvate <=> 4-Hydroxy-2-oxopentanoate (R00750, EC 4.1.3.39). Catalysed by 4-hydroxy-2-oxovalerate/4-hydroxy-2-oxohexanoate aldolase: ABD05_27810.
(7) Acetaldehyde <=> Acetyl-CoA. Acetaldehyde + CoA + NAD+ <=> Acetyl-CoA + NADH + H+ (R00228, EC 1.2.1.10). Catalysed by acetaldehyde/propanal dehydrogenase: ABD05_27815.
(8) New starting compound: 4-Methylcatechol <=> 2-Hydroxy-5-methyl-cis,cis-muconic semialdehyde. 4-Methylcatechol + Oxygen <=> 2-Hydroxy-5-methyl-cis,cis-muconic semialdehyde (R05295, EC 1.13.11.2). Catalysed by catechol 2,3-dioxygenase: ABD05_33435.
(9) 2-Hydroxy-5-methyl-cis,cis-muconic semialdehyde <=> 2-Hydroxy-5-methyl-cis,cis-muconate. Reaction R05353. No gene is listed for this step.
(10) 2-Hydroxy-5-methyl-cis,cis-muconate <=> 2-Oxo-5-methyl-cis-muconate (R05389, EC 5.3.2.6). Catalysed by 4-oxalocrotonate tautomerase: ABD05_17365, ABD05_18640, ABD05_24895, ABD05_26530.
(11) 2-Oxo-5-methyl-cis-muconate <=> 2-Hydroxy-cis-hex-2,4-dienoate. Reaction R05374. No gene is listed for this step.
(12) 2-Hydroxy-cis-hex-2,4-dienoate <=> 4-Hydroxy-2-oxohexanoic acid. 2-Hydroxy-cis-hex-2,4-dienoate + H2O <=> 4-Hydroxy-2-oxohexanoic acid (R05864, EC 4.2.1.132). Catalysed by 2-oxopent-4-enoate/cis-2-oxohex-4-enoate hydratase: ABD05_27820.
(13) 4-Hydroxy-2-oxohexanoic acid <=> Pyruvate + Propanal. Propanal + Pyruvate <=> 4-Hydroxy-2-oxohexanoic acid (R05298, EC 4.1.3.43). Catalysed by 4-hydroxy-2-oxovalerate/4-hydroxy-2-oxohexanoate aldolase: ABD05_27810.
(14) Propanal <=> Propanoyl-CoA. Propanal + NAD+ + CoA <=> Propanoyl-CoA + NADH + H+ (R09097, EC 1.2.1.87). Catalysed by acetaldehyde/propanal dehydrogenase: ABD05_27815.

[Cobalamin biosynthesis, aerobic, uroporphyrinogen III => precorrin 2 => cobyrinate a,c-diamide (module M00925, partly present)]
(1) Uroporphyrinogen III <=> Precorrin 2. Reaction R03194 (ABD05_02400, ABD05_14130, ABD05_27435, ABD05_02140), as in step 1 of module M00924.
(2) Precorrin 2 <=> Precorrin 3A. S-Adenosyl-L-methionine + Precorrin 2 <=> S-Adenosyl-L-homocysteine + Precorrin 3A + H+ (R03948, EC 2.1.1.130). Catalysed by precorrin-2/cobalt-factor-2 C20-methyltransferase: ABD05_14225.
(3) Precorrin 3A <=> Precorrin 3B. Precorrin 3A + Oxygen + NADH + H+ <=> Precorrin 3B + NAD+ + H2O (R05217, EC 1.14.13.83). Catalysed by precorrin-3B synthase: ABD05_14235.
(4) Precorrin 3B <=> Precorrin 4. S-Adenosyl-L-methionine + Precorrin 3B <=> S-Adenosyl-L-homocysteine + Precorrin 4 (R05180, EC 2.1.1.131). Catalysed by cobalt-precorrin 5A hydrolase / cobalt-factor III methyltransferase / precorrin-3B C17-methyltransferase: ABD05_14220.
(5) Precorrin 4 <=> Precorrin 5. S-Adenosyl-L-methionine + Precorrin 4 <=> S-Adenosyl-L-homocysteine + Precorrin 5 (R05181, EC 2.1.1.133). Catalysed by precorrin-4/cobalt-precorrin-4 C11-methyltransferase: ABD05_14255.
(6) Precorrin 5 <=> Precorrin 6X. Reaction R05219. No gene is listed for this step.
(7) Precorrin 6X <=> Precorrin 6Y. Precorrin 6Y + NADP+ <=> Precorrin 6X + NADPH + H+ (R05150, EC 1.3.1.54). Catalysed by precorrin-6A/cobalt-precorrin-6A reductase: ABD05_14250.
